One subsystem of AGORA2 Escherichia coli O104 H4 str 11 4632 C3, a genome-scale metabolic model of Escherichia coli O104 H4 str 11 4632 C3, version 2.01: 14 reactions and 18 genes.

1. 3,4-Dihydroxy-2-butanone-4-phosphate synthase, EC 4.1.99.12
   D-ribulose 5-phosphate(2-) => 3,4-dihydroxy-2-butanone 4-phosphate + Formate + proton  (cytosol)
   Genes: 1068619.3.1774_6.peg

2. riboflavin synthase, EC 2.5.1.9
   4-(1-D-Ribitylamino)-5-aminouracil + 3,4-dihydroxy-2-butanone 4-phosphate => 6,7-Dimethyl-8-(1-D-ribityl)lumazine + 2 Water + hydrogenphosphate  (cytosol)
   Genes: 1068619.3.3748_8.peg

3. riboflavin synthase, EC 2.5.1.9
   2 6,7-Dimethyl-8-(1-D-ribityl)lumazine => 4-(1-D-Ribitylamino)-5-aminouracil + Riboflavin  (cytosol)
   Genes: 1068619.3.118_10.peg

4. Riboflavin Kinase, EC 2.7.1.26
   ATP + Riboflavin => ADP + FMN + proton  (cytosol)
   Genes: 1068619.3.3327_19_17.peg

5. FMN Adenylyltransferase, EC 2.7.7.2
   ATP + FMN + proton => Flavin adenine dinucleotide oxidized + Diphosphate  (cytosol)
   Genes: 1068619.3.3327_19_17.peg

6. FMN reductase, EC 1.5.1.29
   FMN + proton + Nicotinamide adenine dinucleotide - reduced => Reduced FMN + Nicotinamide adenine dinucleotide  (cytosol)
   Genes: EUMG_RS04565 or WP_001028096.1

7. diaminohydroxyphosphoribosylaminopryrimidine deaminase (25drapp), EC 3.5.4.26
   2,5-Diamino-6-(ribosylamino)-4-(3H)-pyrimidinone 5-phosphate + Water + proton => 5-Amino-6-(5-phosphoribosylamino)uracil + Ammonium  (cytosol)
   Genes: 1068619.3.3747_2_5.peg

8. 5-amino-6-(5-phosphoribosylamino)uracil reductase, EC 1.1.1.193
   5-Amino-6-(5-phosphoribosylamino)uracil + proton + Nicotinamide adenine dinucleotide phosphate - reduced => 5-Amino-6-(5-phosphoribitylamino)uracil + Nicotinamide adenine dinucleotide phosphate  (cytosol)
   Genes: 1068619.3.3747_2_5.peg

9. pyrimidine phosphatase, EC 3.1.3.-
   5-Amino-6-(5-phosphoribitylamino)uracil + Water => 4-(1-D-Ribitylamino)-5-aminouracil + hydrogenphosphate  (cytosol)
   Genes: WP_001299673.1

10. Ferroxidase, EC 1.16.3.1
   4 Fe2+ + 4 proton + O2 => 4 Fe3+ + 2 Water  (cytosol)
   Genes: EUMG_RS05200

11. GTP cyclohydrolase II, EC 3.5.4.25
   GTP + 3 Water => 2,5-Diamino-6-hydroxy-4-(5-phosphoribosylamino)-pyrimidine + Formate + 2 proton + Diphosphate  (cytosol)
   Genes: 1068619.3.4871.peg

12. diaminohydroxyphosphoribosylaminopyrimidine deaminase, EC 3.5.4.26
   2,5-Diamino-6-hydroxy-4-(5-phosphoribosylamino)-pyrimidine + Water + proton => 5-Amino-6-(5-phosphoribosylamino)uracil + Ammonium  (cytosol)
   Genes: (EUMG_RS07290 and EUMG_RS07290) or (EUMG_RS17825 or WP_001295158.1)

13. GTP diphosphokinase, EC 2.7.6.5
   ATP + GTP => AMP + Guanosine 3-diphosphate 5-triphosphate + proton  (cytosol)
   Genes: EUMG_RS18340 or EUMG_RS13530 or WP_000226815.1

14. 5-Nucleotidase (dTMP), EC 3.1.3.35, 3.1.3.5, 3.1.3.89
   Water + NMN => hydrogenphosphate + N-Ribosylnicotinamide  (cytosol)
   Genes: EUMG_RS06950 or EUMG_RS11200

Genes: 1068619.3.3747_2_5.peg, 1068619.3.1774_6.peg, EUMG_RS07290, EUMG_RS17825, WP_001295158.1, EUMG_RS05200, 1068619.3.3327_19_17.peg, EUMG_RS04565, WP_001028096.1, 1068619.3.4871.peg, EUMG_RS18340, EUMG_RS13530, WP_000226815.1, EUMG_RS06950, EUMG_RS11200, WP_001299673.1, 1068619.3.3748_8.peg, 1068619.3.118_10.peg

Subsystem: Vitamin B2 metabolism